Pathway: Amino sugar and nucleotide sugar metabolism - Streptococcus suis T15
KEGG pathway ssui00520
Organism: Streptococcus suis T15 (Prokaryotes > Bacteria > Bacilli > Streptococcus)
Derived from the reference map by orthology, which does not show that the pathway is active here.
Class: Metabolism > Glycan biosynthesis and metabolism

UDP-MurNAc biosynthesis, Fru-6P => UDP-MurNAc (module M00995, complete in this genome)
(1) D-Fructose 6-phosphate => D-Glucosamine 6-phosphate. L-Glutamine + D-Fructose 6-phosphate <=> L-Glutamate + D-Glucosamine 6-phosphate (R00768, EC 2.6.1.16). Catalysed by glutamine---fructose-6-phosphate transaminase (isomerizing): glmS (T15_1430).
(2) D-Glucosamine 6-phosphate <=> alpha-D-Glucosamine 1-phosphate. alpha-D-Glucosamine 1-phosphate <=> D-Glucosamine 6-phosphate (R02060, EC 5.4.2.10). Catalysed by phosphoglucosamine mutase: glmM (T15_1485).
(3) alpha-D-Glucosamine 1-phosphate => N-Acetyl-alpha-D-glucosamine 1-phosphate. Acetyl-CoA + alpha-D-Glucosamine 1-phosphate <=> CoA + N-Acetyl-alpha-D-glucosamine 1-phosphate (R05332, EC 2.3.1.157). Catalysed by bifunctional UDP-N-acetylglucosamine pyrophosphorylase / glucosamine-1-phosphate N-acetyltransferase: glmU (T15_1580).
(4) N-Acetyl-alpha-D-glucosamine 1-phosphate => UDP-N-acetyl-alpha-D-glucosamine. UTP + N-Acetyl-alpha-D-glucosamine 1-phosphate <=> Diphosphate + UDP-N-acetyl-alpha-D-glucosamine (R00416, EC 2.7.7.23). Catalysed by bifunctional UDP-N-acetylglucosamine pyrophosphorylase / glucosamine-1-phosphate N-acetyltransferase: glmU.
(5) UDP-N-acetyl-alpha-D-glucosamine => UDP-N-acetyl-3-(1-carboxyvinyl)-D-glucosamine. Phosphoenolpyruvate + UDP-N-acetyl-alpha-D-glucosamine <=> UDP-N-acetyl-3-(1-carboxyvinyl)-D-glucosamine + Orthophosphate (R00660, EC 2.5.1.7). Catalysed by UDP-N-acetylglucosamine 1-carboxyvinyltransferase: murA (T15_0786), T15_1634.
(6) UDP-N-acetyl-3-(1-carboxyvinyl)-D-glucosamine => UDP-N-acetylmuramate. UDP-N-acetylmuramate + NAD+ <=> UDP-N-acetyl-3-(1-carboxyvinyl)-D-glucosamine + NADH + H+ (R03191, EC 1.3.1.98). Catalysed by UDP-N-acetylmuramate dehydrogenase: murB (T15_1153). Alternatively: UDP-N-acetylmuramate + NADP+ <=> UDP-N-acetyl-3-(1-carboxyvinyl)-D-glucosamine + NADPH + H+ (R03192, EC 1.3.1.98). Catalysed by UDP-N-acetylmuramate dehydrogenase: murB.

UDP-Glc biosynthesis, Glc => UDP-Glc (module M00549, complete in this genome)
(1) alpha-D-Glucose => alpha-D-Glucose 6-phosphate. ATP + alpha-D-Glucose <=> ADP + alpha-D-Glucose 6-phosphate (R01786, EC 2.7.1.2). Catalysed by glucokinase: glk (T15_1055), T15_1129.
(2) alpha-D-Glucose 6-phosphate <=> D-Glucose 1-phosphate. D-Glucose 1-phosphate <=> alpha-D-Glucose 6-phosphate (R00959, EC 5.4.2.2). Catalysed by phosphoglucomutase: pgm (T15_1302).
(3) D-Glucose 1-phosphate <=> UDP-glucose. UTP + D-Glucose 1-phosphate <=> Diphosphate + UDP-glucose (R00289, EC 2.7.7.9). Catalysed by UTP--glucose-1-phosphate uridylyltransferase: galU (T15_2109).

UDP-Gal biosynthesis, Gal => UDP-Gal (module M00554, complete in this genome)
(1) alpha-D-Galactose => alpha-D-Galactose 1-phosphate. ATP + alpha-D-Galactose <=> ADP + alpha-D-Galactose 1-phosphate (R01092, EC 2.7.1.6). Catalysed by galactokinase: galK (T15_0363).
(2) alpha-D-Galactose 1-phosphate <=> UDP-alpha-D-galactose. UDP-glucose + alpha-D-Galactose 1-phosphate <=> D-Glucose 1-phosphate + UDP-alpha-D-galactose (R00955, EC 2.7.7.12). Catalysed by UDPglucose--hexose-1-phosphate uridylyltransferase: galT (T15_0364).

UDP-Galf biosynthesis, UDP-Glc => UDP-Galf (module M01004, complete in this genome)
(1) UDP-glucose <=> UDP-alpha-D-galactose (R00291, EC 5.1.3.2). Catalysed by UDP-glucose 4-epimerase: galE (T15_1453).
(2) UDP-alpha-D-galactose <=> UDP-alpha-D-galactofuranose (R00505, EC 5.4.99.9). Catalysed by UDP-galactopyranose mutase: T15_1376.

Further reactions
* D-Fructose 6-phosphate <=> D-Mannose 6-phosphate. D-Mannose 6-phosphate <=> D-Fructose 6-phosphate (R00772, EC 5.3.1.8). Catalysed by mannose-6-phosphate isomerase: manA (T15_1623).
* D-Glucosamine 6-phosphate => D-Fructose 6-phosphate. D-Glucosamine 6-phosphate + H2O <=> D-Fructose 6-phosphate + Ammonia (R00765, EC 3.5.99.6). Catalysed by glucosamine-6-phosphate deaminase: T15_0201, nagB (T15_1350).
* N-Acetyl-D-mannosamine 6-phosphate <=> N-Acetyl-D-glucosamine 6-phosphate. N-Acetyl-D-glucosamine 6-phosphate <=> N-Acetyl-D-mannosamine 6-phosphate (R02087, EC 5.1.3.9). Catalysed by N-acylglucosamine-6-phosphate 2-epimerase: nanE (T15_0553).
* N-Acetyl-D-glucosamine 6-phosphate => D-Glucosamine 6-phosphate. N-Acetyl-D-glucosamine 6-phosphate + H2O <=> D-Glucosamine 6-phosphate + Acetate (R02059, EC 3.5.1.25). Catalysed by N-acetylglucosamine-6-phosphate deacetylase: nagA (T15_0703).
* Chitobiose => N-Acetyl-D-glucosamine. Chitobiose + H2O <=> 2 N-Acetyl-D-glucosamine (R00022, EC 3.2.1.52). Catalysed by beta-N-acetylhexosaminidase: T15_0798, T15_0799; hexosaminidase: T15_1354, T15_1987.
* N-Acetylmuramic acid 6-phosphate <=> N-Acetyl-D-glucosamine 6-phosphate. (R)-Lactate + N-Acetyl-D-glucosamine 6-phosphate <=> N-Acetylmuramic acid 6-phosphate + H2O (R08555, EC 4.2.1.126). Catalysed by N-acetylmuramic acid 6-phosphate etherase: murQ (T15_2002).
* alpha-D-Glucose 6-phosphate <=> beta-D-Fructose 6-phosphate (R02740, EC 5.3.1.9). Catalysed by glucose-6-phosphate isomerase: pgi (T15_2116).
* alpha-D-Glucose 6-phosphate <=> D-Fructose 6-phosphate (R13199, EC 5.3.1.9). Catalysed by glucose-6-phosphate isomerase: pgi.
* D-Glucose 1-phosphate <=> ADP-glucose. ATP + D-Glucose 1-phosphate <=> Diphosphate + ADP-glucose (R00948, EC 2.7.7.27). Catalysed by glucose-1-phosphate adenylyltransferase: glgC (T15_1002), T15_1003.
* D-Glucose 1-phosphate => dTDP-glucose. dTTP + D-Glucose 1-phosphate <=> Diphosphate + dTDP-glucose (R02328, EC 2.7.7.24). Catalysed by glucose-1-phosphate thymidylyltransferase: rfbA (T15_0664).
* UDP-L-arabinose <=> UDP-L-arabinofuranose (R09009, EC 5.4.99.9). Catalysed by UDP-galactopyranose mutase: T15_1376.
* D-Mannose => D-Mannose 6-phosphate. Protein N(pi)-phospho-L-histidine + D-Mannose <=> Protein histidine + D-Mannose 6-phosphate (R02630, EC 2.7.1.191). Catalysed by mannose PTS system EIIA component: T15_0441; mannose PTS system EIIAB component: manX (T15_0438), T15_1840; mannose PTS system EIIC component: manY (T15_0439), T15_0594, T15_1841; mannose PTS system EIID component: manZ (T15_0440), T15_0595, T15_1842.
* D-Fructose => D-Fructose 6-phosphate. ATP + D-Fructose <=> ADP + D-Fructose 6-phosphate (R00760, EC 2.7.1.4). Catalysed by fructokinase: scrK (T15_1877).
* D-Glucose => alpha-D-Glucose 6-phosphate. Protein N(pi)-phospho-L-histidine + D-Glucose <=> Protein histidine + alpha-D-Glucose 6-phosphate (R02738, EC 2.7.1.199). Catalysed by glucose PTS system EIICB or EIICBA component: ptsG (T15_0554).
* N-Acetyl-D-galactosamine => N-Acetyl-D-galactosamine 6-phosphate. N-Acetyl-D-galactosamine + Protein N(pi)-phospho-L-histidine <=> N-Acetyl-D-galactosamine 6-phosphate + Protein histidine (R08366, EC 2.7.1.-). Catalysed by N-acetylgalactosamine PTS system EIIA component: agaF (T15_0741); N-acetylgalactosamine PTS system EIIB component: agaV (T15_0743); N-acetylgalactosamine PTS system EIIC component: agaW (T15_0744); N-acetylgalactosamine PTS system EIID component: agaE (T15_0745).
* D-Galactosamine => D-Galactosamine 6-phosphate. D-Galactosamine + Protein N(pi)-phospho-L-histidine <=> D-Galactosamine 6-phosphate + Protein histidine (R08367, EC 2.7.1.-). Catalysed by N-acetylgalactosamine PTS system EIIA component: agaF.

Compounds on the reference map, across all species
UDP-glucose; D-Glucose; UDP-N-acetyl-alpha-D-glucosamine; UDP-alpha-D-galactose; D-Fructose 6-phosphate; D-Fructose; GDP-mannose; D-Glucose 1-phosphate; N-Acetyl-D-glucosamine; D-Mannose; UDP-glucuronate; D-Xylose; UDP-D-xylose; D-Glucuronate; UDP-N-acetyl-D-galactosamine; D-Arabinose; L-Arabinose; alpha-D-Glucose; D-Mannose 6-phosphate; GDP-L-fucose; D-Glucosamine; D-Galacturonate; D-Glucosamine 6-phosphate; N-Acetyl-D-glucosamine 6-phosphate; GDP-glucose; alpha-D-Galactose 1-phosphate; Chitin; ADP-glucose; CDP-glucose; UDP-D-galacturonate; D-Mannose 1-phosphate; N-Acetyl-D-mannosamine; alpha-D-Glucose 6-phosphate; Pectin; Chitosan; dTDP-glucose; UDP-L-arabinose; GDP-D-mannuronate; alpha-D-Galactose; L-Fucose; UDP-N-acetylmuramate; N-Acetyl-D-galactosamine; UDP-N-acetyl-D-mannosamine; UDP-apiose; Chitobiose; D-Galactosamine; GDP-L-galactose; 1,4-beta-D-Xylan; Arabinan; N-Acetylmuramate; L-Fucose 1-phosphate; UDP-alpha-D-galactofuranose; alpha-D-Xylose 1-phosphate; beta-L-Arabinose 1-phosphate; 1-Phospho-alpha-D-galacturonate; N-Acetyl-D-mannosamine 6-phosphate; N-Acetyl-alpha-D-glucosamine 1-phosphate; UDP-N-acetyl-3-(1-carboxyvinyl)-D-glucosamine; D-Glucuronate 1-phosphate; D-Glucosaminide; alpha-D-Glucosamine 1-phosphate; N-Acetyl-D-galactosamine 6-phosphate; D-Galactosamine 6-phosphate; UDP-6-sulfoquinovose; GDP-L-gulose; alpha-D-Arabinopyranose 1-phosphate; N-Acetylmuramic acid 6-phosphate; GDP-D-arabinopyranose; N-Acetyl-alpha-D-galactosamine 1-phosphate; UDP-L-arabinofuranose; 1,6-Anhydro-N-acetyl-beta-muramate; N-Acetylmuramic acid alpha-1-phosphate; alpha-D-Galactosamine 1-phosphate

Modules complete in this genome
* UDP-Glc biosynthesis, Glc => UDP-Glc (M00549)
* UDP-Gal biosynthesis, Gal => UDP-Gal (M00554)
* UDP-GlcNAc biosynthesis, prokaryotes, Fru-6P => UDP-GlcNAc (M00909)
* UDP-MurNAc biosynthesis, Fru-6P => UDP-MurNAc (M00995)
* UDP-Galf biosynthesis, UDP-Glc => UDP-Galf (M01004)

Related pathways
* Glycolysis / Gluconeogenesis; Pentose and glucuronate interconversions; Fructose and mannose metabolism; Galactose metabolism; Ascorbate and aldarate metabolism; Starch and sucrose metabolism; Streptomycin biosynthesis; Polyketide sugar unit biosynthesis; Acarbose and validamycin biosynthesis; Biosynthesis of various nucleotide sugars; Peptidoglycan biosynthesis
